AGORA2 Clostridiaceae nov ERR2221331: Pentose phosphate pathway
Organism: Clostridiaceae nov ERR2221331
15 reactions and 19 genes.

1. Deoxyribokinase, EC 2.7.1.15
   ATP + 2-deoxy-D-ribose → 2-deoxy-D-ribose 5-phosphate(2-) + ADP + H+  (cytosol)
   Genes: ERR2221331.contigs.RAST.CDS.4507 or ERR2221331.contigs.RAST.CDS.465 or ERR2221331.contigs.RAST.CDS.3527
   Rhea 30874; KEGG R02750; MetaNetX MNXR97781

2. 2-Deoxy-D-ribose-5-phosphate acetaldehyde-lyase, EC 4.1.2.4
   2-deoxy-D-ribose 5-phosphate(2-) ⇌ Acetaldehyde + Glyceraldehyde 3-phosphate  (cytosol)
   Genes: ERR2221331.contigs.RAST.CDS.4096
   MetaNetX MNXR50871

3. 2-dehydro-3-deoxy-D-gluconate-6-phosphate, EC 4.1.2.14
   2-Dehydro-3-deoxy-D-gluconate 6-phosphate ⇌ Glyceraldehyde 3-phosphate + Pyruvate  (cytosol)
   Genes: (ERR2221331.contigs.RAST.CDS.1974 or ERR2221331.contigs.RAST.CDS.3338) and (ERR2221331.contigs.RAST.CDS.1974 or ERR2221331.contigs.RAST.CDS.3338)
   MetaNetX MNXR55318

4. Transaldolase, EC 2.2.1.2
   Glyceraldehyde 3-phosphate + Sedoheptulose 7-phosphate ⇌ D-Erythrose 4-phosphate + D-Fructose 6-phosphate  (cytosol)
   Genes: ERR2221331.contigs.RAST.CDS.4149
   KEGG R01827; MetaNetX MNXR104715

5. Sedoheptulose 1,7-bisphosphate D-glyceraldehyde-3-phosphate-lyase, EC 4.1.2.13
   Sedoheptulose 1,7-bisphosphate ⇌ Dihydroxyacetone phosphate + D-Erythrose 4-phosphate  (cytosol)
   Genes: ERR2221331.contigs.RAST.CDS.295
   MetaNetX MNXR2186

6. Transketolase, EC 2.2.1.1
   D-Erythrose 4-phosphate + D-xylulose 5-phosphate(2-) ⇌ D-Fructose 6-phosphate + Glyceraldehyde 3-phosphate  (cytosol)
   Genes: (ERR2221331.contigs.RAST.CDS.3167 or ERR2221331.contigs.RAST.CDS.2805) or (ERR2221331.contigs.RAST.CDS.3166 or ERR2221331.contigs.RAST.CDS.2804)
   KEGG R01830; MetaNetX MNXR104869

7. Transketolase, EC 2.2.1.1
   alpha-D-Ribose 5-phosphate + D-xylulose 5-phosphate(2-) ⇌ Glyceraldehyde 3-phosphate + Sedoheptulose 7-phosphate  (cytosol)
   Genes: (ERR2221331.contigs.RAST.CDS.3167 or ERR2221331.contigs.RAST.CDS.2805) or (ERR2221331.contigs.RAST.CDS.3166 or ERR2221331.contigs.RAST.CDS.2804)
   MetaNetX MNXR104868

8. ATPSedoheptulose 7-phosphate 1-phosphotransferase, EC 2.7.1.11
   ATP + Sedoheptulose 7-phosphate → ADP + H+ + Sedoheptulose 1,7-bisphosphate  (cytosol)
   Genes: ERR2221331.contigs.RAST.CDS.2832 or ERR2221331.contigs.RAST.CDS.4062
   MetaNetX MNXR4174

9. 2-Deoxy-D-Ribose 1-Phosphate 1, 5-Phosphomutase Ec:5.4.2.7
   2-Deoxy-D-ribose 1-phosphate ⇌ 2-deoxy-D-ribose 5-phosphate(2-)  (cytosol)
   Genes: ERR2221331.contigs.RAST.CDS.1313
   MetaNetX MNXR4396

10. gluconokinase, EC 2.7.1.12
   ATP + D-gluconate → 6-Phospho-D-gluconate + ADP + H+  (cytosol)
   Genes: ERR2221331.contigs.RAST.CDS.1081
   Rhea 19436; KEGG R01737; MetaNetX MNXR100390

11. Phosphopentomutase, EC 5.4.2.-, 5.4.2.2, 5.4.2.7
   alpha-D-Ribose 1-phosphate ⇌ alpha-D-Ribose 5-phosphate  (cytosol)
   Genes: ERR2221331.contigs.RAST.CDS.1313
   MetaNetX MNXR103115

12. Phosphoribosylpyrophosphate Synthetase, EC 2.7.6.1
   ATP + alpha-D-Ribose 5-phosphate ⇌ AMP + H+ + 5-Phospho-alpha-D-ribose 1-diphosphate  (cytosol)
   Genes: ERR2221331.contigs.RAST.CDS.204
   MetaNetX MNXR103215

13. Ribose-5-Phosphate Isomerase, EC 5.3.1.6
   alpha-D-Ribose 5-phosphate ⇌ D-ribulose 5-phosphate(2-)  (cytosol)
   Genes: ERR2221331.contigs.RAST.CDS.659
   MetaNetX MNXR104084

14. Ribulose 5-Phosphate 3-Epimerase, EC 5.1.3.1
   D-ribulose 5-phosphate(2-) ⇌ D-xylulose 5-phosphate(2-)  (cytosol)
   Genes: ERR2221331.contigs.RAST.CDS.924
   KEGG R01529; MetaNetX MNXR104083

15. Ribokinase, EC 2.7.1.15
   ATP + D-ribose → ADP + H+ + alpha-D-Ribose 5-phosphate  (cytosol)
   Genes: ERR2221331.contigs.RAST.CDS.465 or ERR2221331.contigs.RAST.CDS.3527 or ERR2221331.contigs.RAST.CDS.4507
   MetaNetX MNXR103431